One subsystem of Vibrio_vulnificus_YJ016_SEED_model (yw595/SEED), a genome-scale metabolic model of Vibrio vulnificus YJ016: 3 reactions and 3 genes.

reaction | equation | compartment | EC | gene rule | PMID
L-Fucose ketol-isomerase | L-Fucose <-> L-Fuculose | cytosol | 5.3.1.25, 5.3.1.3 | peg.2247 | -
ATP:L-fuculose 1-phosphotransferase | ATP + L-Fuculose <-> ADP + L-Fuculose1-phosphate | cytosol | 2.7.1.51 | peg.2246 | -
L-Fuculose-1-phosphate lactaldehyde-lyase | L-Fuculose1-phosphate <-> Glycerone-phosphate + L-Lactaldehyde | cytosol | 4.1.2.17 | peg.2244 | -

Genes: peg.2247, peg.2244, peg.2246

Subsystem: L-fucose utilization